terpenoid backbone biosynthesis, MEP/DOXP pathway in an organism or community that the file does not name
Subsystem of Model Exported from COBRA Toolbox (emilpaulitz/PCM), a genome-scale metabolic model of an organism or community that the file does not name. It holds 9 reactions and 5 genes.

1. dimethylallyltranstransferase_d0 (DMAT_h), EC 2.5.1.1
   [PR0101] Isopentenyl_diphosphate + Dimethylallyl_diphosphate + 0.44804 prot_standard -> Diphosphate, Pyrophosphate + Geranyl_diphosphate  (chloroplast)
   Rhea 22408, 22409; KEGG R01658; MetaNetX MNXR97512

2. 2-C-methyl-D-erythritol_4-phosphate_cytidylyltransferase (reversible) (MEPCT_h_REV), EC 2.7.7.60
   Diphosphate, Pyrophosphate + 4-Cytidine_5-diphospho-2-C-methyl-D-erythritol + 0.310545 prot_G00600 -> H+, proton + 2-C-Methyl-D-erythritol_4-phosphate + Cytidine triphosphate  (chloroplast)
   Genes: ATBla_1_2G11340
   Rhea 13429, 13430; KEGG R05633; MetaNetX MNXR153215

3. 1-deoxy-D-xylulose-5-phosphate_isomeroreductase (reversible) (DXPRI_h_REV), EC 1.1.1.267
   NADPH + H+, proton + 1-Deoxy-D-xylulose_5-phosphate + 2.72885 prot_G01239 -> NADP+ + 2-C-Methyl-D-erythritol_4-phosphate  (chloroplast)
   Genes: ATBla_1_5G61450
   Rhea 13717, 13718; KEGG R05688; MetaNetX MNXR153413

4. 1-deoxy-D-xylulose-5-phosphate_isomeroreductase (DXPRI_h), EC 1.1.1.267
   NADP+ + 2-C-Methyl-D-erythritol_4-phosphate + 2.72885 prot_G01239 -> NADPH + H+, proton + 1-Deoxy-D-xylulose_5-phosphate  (chloroplast)
   Genes: ATBla_1_5G61450
   Rhea 13717, 13718; KEGG R05688; MetaNetX MNXR153413

5. 1-deoxy-D-xylulose-5-phosphate_synthase (DXS_h_EXP_1), EC 2.2.1.7
   Pyruvate + H+, proton + Glyceraldehyde 3-phosphate + 31.587 prot_G00745 -> 1-Deoxy-D-xylulose_5-phosphate + CO2, carbon dioxide  (chloroplast)
   Genes: ATBla_1_3G30770
   Rhea 12605, 12606; KEGG R05636; MetaNetX MNXR153417

6. 1-deoxy-D-xylulose-5-phosphate_synthase (DXS_h_EXP_2), EC 2.2.1.7
   Pyruvate + H+, proton + Glyceraldehyde 3-phosphate + 33.4733 prot_G01141 -> 1-Deoxy-D-xylulose_5-phosphate + CO2, carbon dioxide  (chloroplast)
   Genes: ATBla_1_4G22630
   Rhea 12605, 12606; KEGG R05636; MetaNetX MNXR153417

7. (E)-4-hydroxy-3-methylbut-2-enyl-diphosphate synthase (HMEPS_h), EC 1.17.7.1
   H+, proton + 2 Reduced ferredoxin + 2-C-Methyl-D-erythritol 2 4-cyclodiphosphate + 0.44804 prot_standard -> H2O, water + 2 Oxidized ferredoxin + [PR0101] 1-Hydroxy-2-methyl-2-butenyl_4-diphosphate  (chloroplast)
   KEGG R08689; MetaNetX MNXR196167

8. 2-C-methyl-D-erythritol 4-phosphate cytidylyltransferase (MEPCT_h), EC 2.7.7.60
   H+, proton + 2-C-Methyl-D-erythritol_4-phosphate + Cytidine triphosphate + 0.310545 prot_G00600 -> Diphosphate, Pyrophosphate + 4-Cytidine_5-diphospho-2-C-methyl-D-erythritol  (chloroplast)
   Genes: ATBla_1_2G11340
   Rhea 13429, 13430; KEGG R05633; MetaNetX MNXR153215

9. CDP-ME_kinase (CDPMEK_h), EC 2.7.1.148
   Adenosine 5-triphosphate + 4-Cytidine_5-diphospho-2-C-methyl-D-erythritol + 0.487235 prot_G00634 -> Adenosine 5-diphosphate + H+, proton + 2-Phospho-4-cytidine_5-diphospho-2-C-methyl-D-erythritol  (chloroplast)
   Genes: ATBla_1_2G26380
   Rhea 18437, 18438; KEGG R05634; MetaNetX MNXR153163